# Cardiolipin Biosynthesis CL(14:0/i-20:0/a-21:0/23:0) (SMP0635141)

Organism: Rattus norvegicus
Category: Metabolite Pathway / Metabolic
Propagated by homology from SMP0204236

## Description
Cardiolipin (CL) is an important component of the inner mitochondrial membrane where it constitutes about 20% of the total lipid composition. It is essential for the optimal function of numerous enzymes that are involved in mitochondrial energy metabolism (Wikipedia). Cardiolipin biosynthesis occurs mainly in the mitochondria, but there also exists an alternative synthesis route for CDP-diacylglycerol that takes place in the endoplasmic reticulum. This second route may supplement this pathway. All membrane-localized enzymes are coloured dark green in the image. First, dihydroxyacetone phosphate (or glycerone phosphate) from glycolysis is used by the cytosolic enzyme glycerol-3-phosphate dehydrogenase [NAD(+)] to synthesize sn-glycerol 3-phosphate. Second, the mitochondrial outer membrane enzyme glycerol-3-phosphate acyltransferase esterifies an acyl-group to the sn-1 position of sn-glycerol 3-phosphate to form 1-acyl-sn-glycerol 3-phosphate (lysophosphatidic acid or LPA). Third, the enzyme 1-acyl-sn-glycerol-3-phosphate acyltransferase converts LPA into phosphatidic acid (PA or 1,2-diacyl-sn-glycerol 3-phosphate) by esterifying an acyl-group to the sn-2 position of the glycerol backbone. PA is then transferred to the inner mitochondrial membrane to continue cardiolipin synthesis. Fourth, magnesium-dependent phosphatidate cytidylyltransferase catalyzes the conversion of PA into CDP-diacylglycerol. Fifth, CDP-diacylglycerol--glycerol-3-phosphate 3-phosphatidyltransferase synthesizes phosphatidylglycerophosphate (PGP). Sixth, phosphatidylglycerophosphatase and protein-tyrosine phosphatase dephosphorylates PGP to form phosphatidylglycerol (PG). Last, cardiolipin synthase catalyzes the synthesis of cardiolipin by transferring a phosphatidyl group from a second CDP-diacylglycerol to PG. It requires a divalent metal cation cofactor.

## References
PMID 15057822, PMID 22673903, PMID 15489334, PMID 15632090